One subsystem of Gut microbiome atlas model msp_1019, a genome-scale metabolic model of Oxalobacter formigenes 1 (metagenomic species pangenome msp_1019): 24 reactions.
The model file names no subsystems; reactions are grouped by the subsystem or pathway that their identifiers have in BiGG, VMH, KEGG or MetaCyc, so a group may be only a fragment of its pathway.

1. L-Arginine amidinohydrolase, EC 3.5.3.1
   H2O + L-Arginine => Ornithine + Urea  (cytosol)

2. L-Ornithine carboxy-lyase, EC 4.1.1.17
   Ornithine + H+ => CO2 + Putrescine  (cytosol)

3. Carbamoyl-phosphate:L-ornithine carbamoyltransferase, EC 2.1.3.3
   Ornithine + Carbamoylphosphate => Phosphate + 2 H+ + Citrulline  (cytosol)

4. N2-Acetyl-L-ornithine:L-glutamate N-acetyltransferase, EC 2.3.1.35
   L-Glutamate + N-Acetylornithine <=> Ornithine + N-Acetyl-L-glutamate  (cytosol)

5. ATP:N-acetyl-L-glutamate 5-phosphotransferase, EC 2.7.2.8
   ATP + H+ + N-Acetyl-L-glutamate <=> ADP + n-acetylglutamyl-phosphate  (cytosol)

6. N-Acetyl-L-glutamate-5-semialdehyde:NADP+ 5-oxidoreductase, EC 1.2.1.38
   NADP + Phosphate + 2-Acetamido-5-oxopentanoate <=> NADPH + n-acetylglutamyl-phosphate  (cytosol)

7. L-Arginine carboxy-lyase, EC 4.1.1.19
   L-Arginine + H+ => CO2 + Agmatine  (cytosol)

8. Agmatine amidinohydrolase, EC 3.5.3.11
   H2O + Agmatine => Urea + Putrescine  (cytosol)

9. L-Proline:NAD+ 5-oxidoreductase, EC 1.5.1.2
   NAD + L-Proline <=> NADH + H+ + 1-Pyrroline-5-carboxylate  (cytosol)

10. L-Proline:NADP+ 5-oxidoreductase, EC 1.5.1.2
   NADP + L-Proline <=> NADPH + H+ + 1-Pyrroline-5-carboxylate  (cytosol)

11. 4-Aminobutyraldehyde:NAD+ oxidoreductase, EC 1.2.1.3
   H2O + NADP + 4-Aminobutanal => NADPH + 2 H+ + GABA  (cytosol)

12. N2-Acetyl-L-ornithine:2-oxoglutarate aminotransferase, EC 2.6.1.11
   2-Oxoglutarate + N-Acetylornithine <=> L-Glutamate + 2-Acetamido-5-oxopentanoate  (cytosol)

13. ATP:L-glutamate 5-phosphotransferase, EC 2.7.2.11
   ATP + L-Glutamate + H+ <=> ADP + L-Glutamyl 5-phosphate  (cytosol)

14. L-Glutamate-5-semialdehyde:NADP+ 5-oxidoreductase (phosphorylationg), EC 1.2.1.41
   NADP + Phosphate + L-Glutamate5-semialdehyde <=> NADPH + L-Glutamyl 5-phosphate  (cytosol)

15. Acetyl-CoA:L-glutamate N-acetyltransferase, EC 2.3.1.1
   Acetyl-CoA + L-Glutamate => CoA + H+ + N-Acetyl-L-glutamate  (cytosol)

16. N2-succinyl-L-ornithine:2-oxoglutarate 5-aminotransferase, EC 2.6.1.81
   2-Oxoglutarate + N2-Succinyl-L-ornithine <=> L-Glutamate + N-Succinyl-L-glutamate 5-semialdehyde  (cytosol)

17. 4-aminobutanal:NAD+ 1-oxidoreductase, EC 1.2.1.19, 1.2.1.3
   H2O + NAD + 4-Aminobutanal => NADH + 2 H+ + GABA  (cytosol)

18. Creatinine iminohydrolase, EC 3.5.4.21
   H2O + H+ + Creatinine => NH3 + N-Methylhydantoin  (cytosol)

19. N-Methylimidazolidine-2,4-dione amidohydrolase (ATP-hydrolysing), EC 3.5.2.14
   2 H2O + ATP + N-Methylhydantoin => ADP + Phosphate + 2 H+ + N-Carbamoylsarcosine  (cytosol)

20. 4-Guanidinobutanamide amidohydrolase, EC 3.5.1.4
   H2O + 4-Guanidinobutanamide => NH3 + 4-Guanidinobutanoate  (cytosol)

21. trans-4-Hydroxy-L-proline:NAD+ 5-oxidoreductase, EC 1.5.1.2, 1.5.1.12
   NAD + trans-4-Hydroxy-L-proline <=> NADH + H+ + 3-Hydroxy-L-1-pyrroline-5-carboxylate  (cytosol)

22. trans-4-Hydroxy-L-proline:NADP+ 5-oxidoreductase, EC 1.5.1.2, 1.5.1.12
   NADP + trans-4-Hydroxy-L-proline <=> NADPH + H+ + 3-Hydroxy-L-1-pyrroline-5-carboxylate  (cytosol)

23. N4-Acetylaminobutanal:NAD+ oxidoreductase, EC 1.2.1.3
   H2O + NAD + N4-Acetylaminobutanal => NADH + 2 H+ + 4-Acetamidobutanoate  (cytosol)

24. carbamoyl-phosphate:N2-succinyl-L-ornithine carbamoyltransferase, EC 2.1.3.11
   Carbamoylphosphate + N2-Succinyl-L-ornithine <=> Phosphate + N-Succinyl-L-citrulline  (cytosol)

Subsystem: Arginine and proline metabolism